One subsystem of 2035835.0 (lanl/friendlyNets), a genome-scale metabolic model of Geodermatophilus chilensis: 17 reactions and 34 genes.
The model file names no subsystems; reactions are grouped by the subsystem or pathway that their identifiers have in BiGG, VMH, KEGG or MetaCyc, so a group may be only a fragment of its pathway.

- H2O + 2 ATP + CO2 + NH3 => Carbamoylphosphate + 2 ADP + Phosphate + 3 H+ in the cytosol. Carbon-dioxide:ammonia ligase (ADP-forming,carbamate-phosphorylating) (EC 6.3.4.16, 6.3.4.16-), encoded by WP_100501860.1.
- H2O + NAD + L-Alanine <=> NADH + NH3 + Pyruvate + H+ in the cytosol. L-Alanine:NAD+ oxidoreductase (deaminating) (EC 1.4.1.1), encoded by WP_100501853.1.
- 2 H2O + NADP + 1-Pyrroline-5-carboxylate <=> NADPH + L-Glutamate + H+ in the cytosol. (S)-1-pyrroline-5-carboxylate:NADP+ oxidoreductase (EC 1.5.1.12), encoded by WP_100499958.1 or WP_100499239.1.
- L-Glutamine + D-fructose-6-phosphate <=> L-Glutamate + D-Glucosamine phosphate in the cytosol. L-glutamine:D-fructose-6-phosphate isomerase (deaminating) (EC 2.6.1.16), encoded by WP_100497358.1.
- H2O + NAD + L-Glutamate <=> NADH + NH3 + 2-Oxoglutarate + H+ in the cytosol. L-Glutamate:NAD+ oxidoreductase (deaminating) (EC 1.4.1.2, 1.4.1.3, 1.4.1.4), encoded by WP_157936879.1 or WP_100497811.1 or WP_100499545.1.
- GABA + 2-Oxoglutarate <=> 4-Oxobutanoate + L-Glutamate in the cytosol. 4-Aminobutanoate:2-oxoglutarate aminotransferase (EC 2.6.1.19), encoded by WP_100497812.1.
- ATP + NH3 + L-Glutamate => ADP + Phosphate + L-Glutamine + H+ in the cytosol. L-Glutamate:ammonia ligase (ADP-forming) (EC 6.3.1.2), encoded by WP_100501864.1 or WP_100497532.1 or WP_100498056.1.
- L-Glutamine + H2O + ATP + L-Aspartate => L-Asparagine + PPi + AMP + L-Glutamate + 2 H+ in the cytosol. L-aspartate:L-glutamine amido-ligase (AMP-forming) (EC 6.3.5.4), encoded by WP_100500874.1 or WP_100499845.1.
- H2O + NADP + L-Glutamate <=> NADPH + NH3 + 2-Oxoglutarate + H+ in the cytosol. L-Glutamate:NADP+ oxidoreductase (deaminating) (EC 1.4.1.3, 1.4.1.4), encoded by WP_269799560.1 or WP_232807387.1 or WP_269799575.1 or WP_100498504.1 or WP_198588140.1 or WP_100500812.1.
- 2-Oxoglutarate + L-Aspartate <=> L-Glutamate + Oxaloacetate in the cytosol. L-Aspartate:2-oxoglutarate aminotransferase (EC 2.6.1.1), encoded by WP_100499495.1 or WP_100500051.1 or WP_198588255.1.
- NADP + 2 L-Glutamate <=> NADPH + 2-Oxoglutarate + L-Glutamine + H+ in the cytosol. L-Glutamate:NADP+ oxidoreductase (transaminating) (EC 1.4.1.13), encoded by WP_100498504.1 and (WP_198588140.1 or WP_100500812.1).
- H2O + L-Glutamine => NH3 + L-Glutamate in the cytosol. L-Glutamine amidohydrolase (EC 3.5.1.2, 3.5.1.38, 6.3.5.4), encoded by WP_100501011.1 or WP_100501010.1 or WP_100497519.1.
- H2O + L-Asparagine => NH3 + L-Aspartate in the cytosol. L-Asparagine amidohydrolase (EC 3.5.1.1, 3.5.1.38), encoded by WP_100501020.1 or WP_232806770.1.
- H2O + O2 + L-Aspartate => NH3 + H2O2 + Oxaloacetate in the cytosol. L-Aspartic acid:oxygen oxidoreductase (deaminating) (EC 1.4.3.16, 1.4.3.2), encoded by WP_100502242.1.
- ATP + L-Aspartate + Citrulline => PPi + AMP + 2 H+ + L-Argininosuccinate in the cytosol. L-Citrulline:L-aspartate ligase (AMP-forming) (EC 6.3.4.5), encoded by WP_100498389.1.
- L-Argininosuccinate <=> L-Arginine + Fumarate in the cytosol. 2-(Nomega-L-arginino)succinate arginine-lyase (fumarate-forming) (EC 4.3.2.1), encoded by WP_100499722.1 or WP_269799646.1.
- H2O + NAD + 4-Oxobutanoate => NADH + Succinate + 2 H+ in the cytosol. Succinate-semialdehyde:NAD+ oxidoreductase (EC 1.2.1.16, 1.2.1.24), encoded by WP_100502306.1 or WP_100498168.1.

Genes: WP_100502242.1, WP_100500874.1, WP_100499845.1, WP_100499722.1, WP_269799646.1, WP_100497358.1, WP_157936879.1, WP_100497811.1, WP_100499545.1, WP_100497812.1, WP_100502306.1, WP_100498168.1, WP_100501864.1, WP_100497532.1, WP_100498056.1, WP_100501860.1, WP_100501011.1, WP_100501010.1, WP_100497519.1, WP_269799560.1, WP_232807387.1, WP_269799575.1, WP_100498504.1, WP_198588140.1, WP_100500812.1, WP_100501853.1, WP_100499495.1, WP_100500051.1, WP_198588255.1, WP_100498389.1, WP_100501020.1, WP_232806770.1, WP_100499958.1, WP_100499239.1

Subsystem: Alanine, aspartate and glutamate metabolism